A KEGG organism pathway
Organism: Salmonella enterica subsp. enterica serovar Typhimurium 798 (Prokaryotes > Bacteria > Enterobacteria > Salmonella)
Derived from the reference map by orthology, which does not show that the pathway is active here.

[Reactions]
- L-Tyrosine <=> 3-(4-Hydroxyphenyl)pyruvate. L-Tyrosine + 2-Oxoglutarate <=> 3-(4-Hydroxyphenyl)pyruvate + L-Glutamate (R00734, EC 2.6.1.1, 2.6.1.57, 2.6.1.9). Catalysed by aspartate aminotransferase: aspC (UMN798_1037); histidinol-phosphate aminotransferase: hisC (UMN798_2240); aromatic-amino-acid transaminase: tyrB (UMN798_4607).
- Prephenate => 3-(4-Hydroxyphenyl)pyruvate. Prephenate + NAD+ <=> 3-(4-Hydroxyphenyl)pyruvate + CO2 + NADH + H+ (R01728, EC 1.3.1.12). Catalysed by chorismate mutase / prephenate dehydrogenase: tyrA (UMN798_2876).

Name of this pathway: Novobiocin biosynthesis - Salmonella enterica subsp. enterica serovar Typhimurium 798
KEGG pathway sef00401
Class: Metabolism > Biosynthesis of other secondary metabolites
